AGORA2 Peptoniphilus nov ERR2221395: Histidine metabolism
Organism: Peptoniphilus nov ERR2221395
3 reactions and 4 genes.
Reactions are grouped by the subsystem they have in other AGORA2 strains.

1. histidinol-phosphatase, EC 3.1.3.15
   H2O + L-Histidinol phosphate => L-Histidinol + phosphate  (cytoplasm)
   Genes: ERR2221395.contigs.RAST.CDS.1180

2. Imidazole Acetaldeyde Dehydrogenase, EC 1.2.1.3
   H2O + imidazole-4-acetaldehyde + NAD+ => 2 H+ + imidazol-4-ylacetate + NADH  (cytoplasm)
   Genes: ERR2221395.contigs.RAST.CDS.501

3. iad[c] amidohydrolase, EC 3.5.1.4
   H2O + Indole-3-acetamide => indole-3-acetate + Ammonium  (cytoplasm)
   Genes: ERR2221395.contigs.RAST.CDS.306 or ERR2221395.contigs.RAST.CDS.1143

Genes: ERR2221395.contigs.RAST.CDS.1180, ERR2221395.contigs.RAST.CDS.501, ERR2221395.contigs.RAST.CDS.306, ERR2221395.contigs.RAST.CDS.1143